Transport, Inner Membrane in an organism or community that the file does not name (part 1 of 2)
Subsystem of iPC815 (pascalaldo/bigg_models_data), a genome-scale metabolic model of an organism or community that the file does not name. It holds 251 reactions and 127 genes.
The model file names no subsystems; reactions are grouped by the subsystem or pathway that their identifiers have in BiGG, VMH, KEGG or MetaCyc, so a group may be only a fragment of its pathway.

1. (R)-Propane-1;2-diol facilitated transport (periplasm) (12PPDRtpp)
   (R)-Propane-1;2-diol [periplasm] ⇌ (R)-Propane-1;2-diol [cytosol]

2. (S)-Propane-1;2-diol facilitated transport (periplasm) (12PPDStpp)
   (S)-Propane-1;2-diol [periplasm] ⇌ (S)-Propane-1;2-diol [cytosol]

3. 1;4-alpha-D-glucan transport via ABC system (periplasm) (14GLUCANabcpp)
   1;4-alpha-D-glucan [periplasm] + ATP [cytosol] + H2O [cytosol] → 1;4-alpha-D-glucan [cytosol] + ADP [cytosol] + H+ [cytosol] + Phosphate [cytosol]
   Genes: YPO3714 and YPO3715 and YPO3716 and YPO3712

4. 2;3-diaminopropionate transport in via proton symport (23DAPPAt2pp)
   2;3-diaminopropionate [periplasm] + H+ [periplasm] → 2;3-diaminopropionate [cytosol] + H+ [cytosol]

5. 2-Acyl-sn-glycero-3-phosphatidate (n-C12:0) transporter via facilitated diffusion (periplasm) (2AGPA120tipp)
   2-dodecanoyl-sn-glycerol 3-phosphate [periplasm] → 2-dodecanoyl-sn-glycerol 3-phosphate [cytosol]
   Genes: YPO0792

6. 2-Acyl-sn-glycero-3-phosphatidate (n-C14:0) transporter via facilitated diffusion (periplasm) (2AGPA140tipp)
   2-tetradecanoyl-sn-glycerol 3-phosphate [periplasm] → 2-tetradecanoyl-sn-glycerol 3-phosphate [cytosol]
   Genes: YPO0792

7. 2-Acyl-sn-glycero-3-phosphatidate (n-C14:1) transporter via facilitated diffusion (periplasm) (2AGPA141tipp)
   2-tetradec-7-enoyl-sn-glycerol 3-phosphate [periplasm] → 2-tetradec-7-enoyl-sn-glycerol 3-phosphate [cytosol]
   Genes: YPO0792

8. 2-Acyl-sn-glycero-3-phosphatidate (n-C16:0) transporter via facilitated diffusion (periplasm) (2AGPA160tipp)
   2-hexadecanoyl-sn-glycerol 3-phosphate [periplasm] → 2-hexadecanoyl-sn-glycerol 3-phosphate [cytosol]
   Genes: YPO0792

9. 2-Acyl-sn-glycero-3-phosphatidate (n-C16:1) transporter via facilitated diffusion (periplasm) (2AGPA161tipp)
   2-hexadec-9-enoyl-sn-glycerol 3-phosphate [periplasm] → 2-hexadec-9-enoyl-sn-glycerol 3-phosphate [cytosol]
   Genes: YPO0792

10. 2-Acyl-sn-glycero-3-phosphatidate (n-C18:0) transporter via facilitated diffusion (periplasm) (2AGPA180tipp)
   2-octadecanoyl-sn-glycerol 3-phosphate [periplasm] → 2-octadecanoyl-sn-glycerol 3-phosphate [cytosol]
   Genes: YPO0792

11. 2-Acyl-sn-glycero-3-phosphatidate (n-C18:1) transporter via facilitated diffusion (periplasm) (2AGPA181tipp)
   2-octadec-11-enoyl-sn-glycerol 3-phosphate [periplasm] → 2-octadec-11-enoyl-sn-glycerol 3-phosphate [cytosol]
   Genes: YPO0792

12. 2-Acyl-sn-glycero-3-phosphoethanolamine (n-C12:0) transporter via facilitated diffusion (periplasm) (2AGPE120tipp)
   2-Acyl-sn-glycero-3-phosphoethanolamine (n-C12:0) [periplasm] → 2-Acyl-sn-glycero-3-phosphoethanolamine (n-C12:0) [cytosol]
   Genes: YPO0792

13. 2-Acyl-sn-glycero-3-phosphoethanolamine (n-C14:0) transporter via facilitated diffusion (periplasm) (2AGPE140tipp)
   2-Acyl-sn-glycero-3-phosphoethanolamine (n-C14:0) [periplasm] → 2-Acyl-sn-glycero-3-phosphoethanolamine (n-C14:0) [cytosol]
   Genes: YPO0792

14. 2-Acyl-sn-glycero-3-phosphoethanolamine (n-C14:1) transporter via facilitated diffusion (periplasm) (2AGPE141tipp)
   2-Acyl-sn-glycero-3-phosphoethanolamine (n-C14:1) [periplasm] → 2-Acyl-sn-glycero-3-phosphoethanolamine (n-C14:1) [cytosol]
   Genes: YPO0792

15. 2-Acyl-sn-glycero-3-phosphoethanolamine (n-C16:0) transporter via facilitated diffusion (periplasm) (2AGPE160tipp)
   2-Acyl-sn-glycero-3-phosphoethanolamine (n-C16:0) [periplasm] → 2-Acyl-sn-glycero-3-phosphoethanolamine (n-C16:0) [cytosol]
   Genes: YPO0792

16. 2-Acyl-sn-glycero-3-phosphoethanolamine (n-C16:1) transporter via facilitated diffusion (periplasm) (2AGPE161tipp)
   2-Acyl-sn-glycero-3-phosphoethanolamine (n-C16:1) [periplasm] → 2-Acyl-sn-glycero-3-phosphoethanolamine (n-C16:1) [cytosol]
   Genes: YPO0792

17. 2-Acyl-sn-glycero-3-phosphoethanolamine (n-C18:0) transporter via facilitated diffusion (periplasm) (2AGPE180tipp)
   2-Acyl-sn-glycero-3-phosphoethanolamine (n-C18:0) [periplasm] → 2-Acyl-sn-glycero-3-phosphoethanolamine (n-C18:0) [cytosol]
   Genes: YPO0792

18. 2-Acyl-sn-glycero-3-phosphoethanolamine (n-C18:1) transporter via facilitated diffusion (periplasm) (2AGPE181tipp)
   2-Acyl-sn-glycero-3-phosphoethanolamine (n-C18:1) [periplasm] → 2-Acyl-sn-glycero-3-phosphoethanolamine (n-C18:1) [cytosol]
   Genes: YPO0792

19. 2-Acyl-sn-glycero-3-phosphoglycerol (n-C12:0) transporter via facilitated diffusion (periplasm) (2AGPG120tipp)
   2-Acyl-sn-glycero-3-phosphoglycerol (n-C12:0) [periplasm] → 2-Acyl-sn-glycero-3-phosphoglycerol (n-C12:0) [cytosol]
   Genes: YPO0792

20. 2-Acyl-sn-glycero-3-phosphoglycerol (n-C14:0) transporter via facilitated diffusion (periplasm) (2AGPG140tipp)
   2-Acyl-sn-glycero-3-phosphoglycerol (n-C14:0) [periplasm] → 2-Acyl-sn-glycero-3-phosphoglycerol (n-C14:0) [cytosol]
   Genes: YPO0792

21. 2-Acyl-sn-glycero-3-phosphoglycerol (n-C14:1) transporter via facilitated diffusion (periplasm) (2AGPG141tipp)
   2-Acyl-sn-glycero-3-phosphoglycerol (n-C14:1) [periplasm] → 2-Acyl-sn-glycero-3-phosphoglycerol (n-C14:1) [cytosol]
   Genes: YPO0792

22. 2-Acyl-sn-glycero-3-phosphoglycerol (n-C16:0) transporter via facilitated diffusion (periplasm) (2AGPG160tipp)
   2-Acyl-sn-glycero-3-phosphoglycerol (n-C16:0) [periplasm] → 2-Acyl-sn-glycero-3-phosphoglycerol (n-C16:0) [cytosol]
   Genes: YPO0792

23. 2-Acyl-sn-glycero-3-phosphoglycerol (n-C16:1) transporter via facilitated diffusion (periplasm) (2AGPG161tipp)
   2-Acyl-sn-glycero-3-phosphoglycerol (n-C16:1) [periplasm] → 2-Acyl-sn-glycero-3-phosphoglycerol (n-C16:1) [cytosol]
   Genes: YPO0792

24. 2-Acyl-sn-glycero-3-phosphoglycerol (n-C18:0) transporter via facilitated diffusion (periplasm) (2AGPG180tipp)
   2-Acyl-sn-glycero-3-phosphoglycerol (n-C18:0) [periplasm] → 2-Acyl-sn-glycero-3-phosphoglycerol (n-C18:0) [cytosol]
   Genes: YPO0792

25. 2-Acyl-sn-glycero-3-phosphoglycerol (n-C18:1) transporter via facilitated diffusion (periplasm) (2AGPG181tipp)
   2-Acyl-sn-glycero-3-phosphoglycerol (n-C18:1) [periplasm] → 2-Acyl-sn-glycero-3-phosphoglycerol (n-C18:1) [cytosol]
   Genes: YPO0792

26. 5-Dehydro-D-gluconate transport via proton symport; reversible (periplasm) (5DGLCNt2rpp)
   5-Dehydro-D-gluconate [periplasm] + H+ [periplasm] ⇌ 5-Dehydro-D-gluconate [cytosol] + H+ [cytosol]

27. 4-aminobutyrate transport in via proton symport (periplasm) (ABUTt2pp)
   4-Aminobutanoate [periplasm] + H+ [periplasm] → 4-Aminobutanoate [cytosol] + H+ [cytosol]

28. acetoacetate transport via proton symport  (periplasm) (ACACt2pp)
   Acetoacetate [periplasm] + H+ [periplasm] ⇌ Acetoacetate [cytosol] + H+ [cytosol]

29. acetaldehyde reversible transport (periplasm) (ACALDtpp)
   acetaldehyde [periplasm] ⇌ acetaldehyde [cytosol]

30. N-Acetyl-D-glucosamine transport via PEP:Pyr PTS  (periplasm) (ACGAptspp)
   N-Acetyl-D-glucosamine [periplasm] + Phosphoenolpyruvate [cytosol] → N-Acetyl-D-glucosamine 6-phosphate [cytosol] + pyruvate [cytosol]
   Genes: (YPO2995 and YPO1608 and YPO2993) or (YPO2628 and YPO2993)

31. pyruvate reversible transport via proton symport (periplasm) (PYRt2rpp)
   H+ [periplasm] + pyruvate [periplasm] ⇌ H+ [cytosol] + pyruvate [cytosol]

32. N-acetyl-D-mannosamine transport via PTS  (periplasm) (ACMANAptspp)
   N-Acetyl-D-mannosamine [periplasm] + Phosphoenolpyruvate [cytosol] → N-Acetyl-D-mannosamine 6-phosphate [cytosol] + pyruvate [cytosol]
   Genes: YPO1758 and YPO1757 and YPO1756 and YPO2993

33. N-acetylneuraminate proton symport (periplasm) (ACNAMt2pp)
   N-Acetylneuraminate [periplasm] + H+ [periplasm] → N-Acetylneuraminate [cytosol] + H+ [cytosol]
   Genes: YPO3016

34. O-Acetyl-L-serine export via facilitated transport (ACSERtpp)
   O-Acetyl-L-serine [cytosol] → O-Acetyl-L-serine [periplasm]
   Genes: YPO0181

35. Na+/Acetate symport (periplasm) (ACt4pp)
   Acetate [periplasm] + Sodium [periplasm] → Acetate [cytosol] + Sodium [cytosol]
   Genes: YPO0251

36. acetate reversible transport via proton symport (periplasm) (ACt2rpp)
   Acetate [periplasm] + H+ [periplasm] ⇌ Acetate [cytosol] + H+ [cytosol]

37. adenine transport via proton symport (reversible) (periplasm) (ADEt2rpp)
   Adenine [periplasm] + H+ [periplasm] ⇌ Adenine [cytosol] + H+ [cytosol]

38. adenosine transport in via proton symport (periplasm) (ADNt2pp)
   Adenosine [periplasm] + H+ [periplasm] → Adenosine [cytosol] + H+ [cytosol]
   Genes: YPO2983

39. Adenosylcobalamin transport via ABC system (periplasm) (ADOCBLabcpp)
   Adenosylcobalamin [periplasm] + ATP [cytosol] + H2O [cytosol] → Adenosylcobalamin [cytosol] + ADP [cytosol] + H+ [cytosol] + Phosphate [cytosol]
   Genes: YPO2425 and YPO2423 and YPO3385

40. 2-oxoglutarate reversible transport via symport (periplasm) (AKGt2rpp)
   2-Oxoglutarate [periplasm] + H+ [periplasm] ⇌ 2-Oxoglutarate [cytosol] + H+ [cytosol]

41. D-alanyl-D-alanine (DalaDala) transport via ABC system (periplasm) (ALAALAabcpp)
   D-Alanyl-D-alanine [periplasm] + ATP [cytosol] + H2O [cytosol] → ADP [cytosol] + D-Alanyl-D-alanine [cytosol] + H+ [cytosol] + Phosphate [cytosol]
   Genes: YPO4003 and YPO4002 and YPO4001 and YPO4000 and YPO3999

42. L-alanine transport in via proton symport (periplasm) (ALAt2pp)
   L-Alanine [periplasm] + H+ [periplasm] → L-Alanine [cytosol] + H+ [cytosol]
   Genes: YPO3854

43. D-allose transport via ABC system (periplasm) (ALLabcpp)
   D-Allose [periplasm] + ATP [cytosol] + H2O [cytosol] → ADP [cytosol] + D-Allose [cytosol] + H+ [cytosol] + Phosphate [cytosol]

44. allantoin transport in via proton symport (periplasm) (ALLTNt2rpp)
   Allantoin [periplasm] + H+ [periplasm] ⇌ Allantoin [cytosol] + H+ [cytosol]
   Genes: YPO1083

45. L-arabinose transport via ABC system (periplasm) (ARBabcpp), EC 3.6.3.17
   L-Arabinose [periplasm] + ATP [cytosol] + H2O [cytosol] → ADP [cytosol] + L-Arabinose [cytosol] + H+ [cytosol] + Phosphate [cytosol]
   Genes: YPO2255 and YPO2256 and YPO2257

46. L-ascorbate transport via PEP:Pyr PTS (periplasm) (ASCBptspp)
   L-Ascorbate [periplasm] + Phosphoenolpyruvate [cytosol] → L-ascorbate-6-phosphate [cytosol] + pyruvate [cytosol]

47. L-asparagine reversible transport via proton symport (periplasm) (ASNt2rpp)
   L-Asparagine [periplasm] + H+ [periplasm] ⇌ L-Asparagine [cytosol] + H+ [cytosol]

48. arsenite efflux via ATP hydrolysis (periplasm) (ASO3t8pp), EC 3.6.3.16
   arsenite [cytosol] + ATP [cytosol] + H2O [cytosol] → ADP [cytosol] + arsenite [periplasm] + H+ [cytosol] + Phosphate [cytosol]
   Genes: YPO3347

49. L-aspartate transport via ABC system (periplasm) (ASPabcpp), EC 3.6.3.21
   L-Aspartate [periplasm] + ATP [cytosol] + H2O [cytosol] → ADP [cytosol] + L-Aspartate [cytosol] + H+ [cytosol] + Phosphate [cytosol]
   Genes: YPO2615 and YPO2614 and YPO2613 and YPO2612

50. Aspartate transport via proton symport (2 H) (periplasm) (ASPt2_2pp)
   L-Aspartate [periplasm] + 2 H+ [periplasm] → L-Aspartate [cytosol] + 2 H+ [cytosol]
   Genes: YPO3992

51. L-asparate transport via proton symport (3 H) (periplasm) (ASPt2_3pp)
   L-Aspartate [periplasm] + 3 H+ [periplasm] → L-Aspartate [cytosol] + 3 H+ [cytosol]
   Genes: YPO0347

52. L-aspartate transport in via proton symport (periplasm) (ASPt2pp)
   L-Aspartate [periplasm] + H+ [periplasm] → L-Aspartate [cytosol] + H+ [cytosol]
   Genes: YPO0254

53. beta-alanine transport in via proton symport (periplasm) (BALAt2pp)
   beta-Alanine [periplasm] + H+ [periplasm] → beta-Alanine [cytosol] + H+ [cytosol]
   Genes: YPO3854

54. butanesulfonate transport via ABC system (periplasm) (BUTSO3abcpp)
   ATP [cytosol] + butanesulfonate [periplasm] + H2O [cytosol] → ADP [cytosol] + butanesulfonate [cytosol] + H+ [cytosol] + Phosphate [cytosol]
   Genes: YPO3624 and YPO3627 and YPO3626

55. Butyrate transport via proton symport; reversible (periplasm) (BUTt2rpp)
   Butyrate (n-C4:0) [periplasm] + H+ [periplasm] ⇌ Butyrate (n-C4:0) [cytosol] + H+ [cytosol]

56. Cobinamide transport via ABC system (uptake; periplasm) (CBIuabcpp), EC 3.6.3.33
   ATP [cytosol] + Cobinamide [periplasm] + H2O [cytosol] → ADP [cytosol] + Cobinamide [cytosol] + H+ [cytosol] + Phosphate [cytosol]
   Genes: YPO2425 and YPO2423 and YPO3385

57. Cob(1)alamin transport via ABC system (periplasm) (CBL1abcpp), EC 3.6.3.33
   ATP [cytosol] + Cob(I)alamin [periplasm] + H2O [cytosol] → ADP [cytosol] + Cob(I)alamin [cytosol] + H+ [cytosol] + Phosphate [cytosol]
   Genes: YPO2425 and YPO2423 and YPO3385

58. L-Cysteinylglycine (Cys-Gly) transport via ABC system (periplasm) (CGLYabcpp)
   ATP [cytosol] + Cys-Gly [periplasm] + H2O [cytosol] → ADP [cytosol] + Cys-Gly [cytosol] + H+ [cytosol] + Phosphate [cytosol]
   Genes: YPO4003 and YPO4002 and YPO4001 and YPO4000 and YPO3999

59. choline transport via proton symport (periplasm) (CHLt2pp)
   Choline [periplasm] + H+ [periplasm] → Choline [cytosol] + H+ [cytosol]
   Genes: YPO1168 or YPO2494

60. CO2 transporter via diffusion (periplasm) (CO2tpp)
   CO2 [periplasm] ⇌ CO2 [cytosol]

61. coprogen transport via ABC system (periplasm) (CPGNabcpp)
   ATP [cytosol] + coprogen [periplasm] + H2O [cytosol] → ADP [cytosol] + coprogen [cytosol] + H+ [cytosol] + Phosphate [cytosol]

62. L-carnitine transport via ABC system (periplasm) (CRNabcpp)
   ATP [cytosol] + L-Carnitine [periplasm] + H2O [cytosol] → ADP [cytosol] + L-Carnitine [cytosol] + H+ [cytosol] + Phosphate [cytosol]
   Genes: YPO2647 and YPO2646 and YPO2645

63. L-carnitine outward transport (H+ antiport) (CRNt2rpp)
   L-Carnitine [periplasm] + H+ [periplasm] ⇌ L-Carnitine [cytosol] + H+ [cytosol]
   Genes: YPO0465

64. D-carnitine transport via ABC system (periplasm) (CRNDabcpp)
   ATP [cytosol] + D-Carnitine [periplasm] + H2O [cytosol] → ADP [cytosol] + D-Carnitine [cytosol] + H+ [cytosol] + Phosphate [cytosol]
   Genes: YPO2647 and YPO2646 and YPO2645

65. D-carnitine outward transport (H+ antiport) (CRNDt2rpp)
   D-Carnitine [periplasm] + H+ [periplasm] ⇌ D-Carnitine [cytosol] + H+ [cytosol]
   Genes: YPO0465

66. cytosine transport in via proton symport (periplasm) (CSNt2pp)
   Cytosine [periplasm] + H+ [periplasm] → Cytosine [cytosol] + H+ [cytosol]

67. crotonobetaine transport via ABC system (periplasm) (CTBTabcpp)
   ATP [cytosol] + crotonobetaine [periplasm] + H2O [cytosol] → ADP [cytosol] + crotonobetaine [cytosol] + H+ [cytosol] + Phosphate [cytosol]
   Genes: YPO2647 and YPO2646 and YPO2645

68. cronobetaine outward transport (H+ antiport) (CTBTt2rpp)
   crotonobetaine [periplasm] + H+ [periplasm] ⇌ crotonobetaine [cytosol] + H+ [cytosol]
   Genes: YPO0465

69. Cyanate transport via proton symport (periplasm) (CYNTt2pp)
   Cyanate [periplasm] + H+ [periplasm] → Cyanate [cytosol] + H+ [cytosol]

70. D-cysteine uptake via ABC system (periplasm) (CYSDabcpp)
   ATP [cytosol] + D-Cysteine [periplasm] + H2O [cytosol] → ADP [cytosol] + D-Cysteine [cytosol] + H+ [cytosol] + Phosphate [cytosol]

71. cytidine transport in via proton symport (periplasm) (CYTDt2pp)
   Cytidine [periplasm] + H+ [periplasm] → Cytidine [cytosol] + H+ [cytosol]
   Genes: YPO2983

72. deoxyadenosine transport in via proton symport (periplasm) (DADNt2pp)
   Deoxyadenosine [periplasm] + H+ [periplasm] → Deoxyadenosine [cytosol] + H+ [cytosol]
   Genes: YPO2983

73. D-alanine transport in via proton symport (periplasm) (DALAt2pp)
   D-Alanine [periplasm] + H+ [periplasm] → D-Alanine [cytosol] + H+ [cytosol]
   Genes: YPO3854

74. deoxycytidine transport in via proton symport (periplasm) (DCYTt2pp)
   Deoxycytidine [periplasm] + H+ [periplasm] → Deoxycytidine [cytosol] + H+ [cytosol]
   Genes: YPO2983

75. deoxycytidine transport in via proton symport (periplasm) (DDGLCNt2rpp)
   2-Dehydro-3-deoxy-D-gluconate [periplasm] + H+ [periplasm] ⇌ 2-Dehydro-3-deoxy-D-gluconate [cytosol] + H+ [cytosol]

76. deoxyguanosine transport in via proton symport (periplasm) (DGSNt2pp)
   Deoxyguanosine [periplasm] + H+ [periplasm] → Deoxyguanosine [cytosol] + H+ [cytosol]

77. Dihydroxyacetone transport via facilitated diffusion (periplasm) (DHAtpp)
   Dihydroxyacetone [periplasm] ⇌ Dihydroxyacetone [cytosol]

78. deoxyinosine transport in via proton symport (periplasm) (DINSt2pp)
   Deoxyinosine [periplasm] + H+ [periplasm] → Deoxyinosine [cytosol] + H+ [cytosol]

79. D-serine transport in via proton symport (periplasm) (DSERt2pp)
   H+ [periplasm] + D-Serine [periplasm] → H+ [cytosol] + D-Serine [cytosol]
   Genes: YPO3854

80. deoxyuridine transport in via proton symport (periplasm) (DURIt2pp)
   Deoxyuridine [periplasm] + H+ [periplasm] → Deoxyuridine [cytosol] + H+ [cytosol]
   Genes: YPO2983

81. ethanolamine transport in via proton symport (ETHAt2pp)
   Ethanolamine [periplasm] + H+ [periplasm] → Ethanolamine [cytosol] + H+ [cytosol]

82. ethanesulfonate transport via ABC system (periplasm) (ETHSO3abcpp)
   ATP [cytosol] + ethanesulfonate [periplasm] + H2O [cytosol] → ADP [cytosol] + ethanesulfonate [cytosol] + H+ [cytosol] + Phosphate [cytosol]
   Genes: YPO3624 and YPO3627 and YPO3626

83. ethanol reversible transport via proton symport (periplasm) (ETOHt2rpp)
   Ethanol [periplasm] + H+ [periplasm] ⇌ Ethanol [cytosol] + H+ [cytosol]

84. formaldehyde transport via diffusion (periplasm) (FALDtpp)
   Formaldehyde [periplasm] ⇌ Formaldehyde [cytosol]

85. Fructose transport via PEP:Pyr PTS (f6p generating) (periplasm) (FRUpts2pp)
   D-Fructose [periplasm] + Phosphoenolpyruvate [cytosol] → D-Fructose 6-phosphate [cytosol] + pyruvate [cytosol]
   Genes: YPO1758 and YPO1757 and YPO1756 and YPO2993

86. D-fructose transport via PEP:Pyr PTS (periplasm) (FRUptspp)
   D-Fructose [periplasm] + Phosphoenolpyruvate [cytosol] → D-Fructose 1-phosphate [cytosol] + pyruvate [cytosol]
   Genes: YPO1300 and YPO1298 and YPO2993

87. D-fructuronate transport via proton symport; reversible (periplasm) (FRUURt2rpp)
   D-Fructuronate [periplasm] + H+ [periplasm] ⇌ D-Fructuronate [cytosol] + H+ [cytosol]
   Genes: YPO0767

88. L-fucose transport via proton symport (periplasm) (FUCtpp)
   L-Fucose [periplasm] + H+ [periplasm] ⇌ L-Fucose [cytosol] + H+ [cytosol]

89. Fumarate transport via proton symport (2 H) (periplasm) (FUMt2_2pp)
   Fumarate [periplasm] + 2 H+ [periplasm] → Fumarate [cytosol] + 2 H+ [cytosol]
   Genes: YPO3992

90. succinate:fumarate antiporter (periplasm) (SUCFUMtpp)
   Fumarate [periplasm] + Succinate [cytosol] ⇌ Fumarate [cytosol] + Succinate [periplasm]
   Genes: YPO0347

91. succinate transport via proton symport (2 H) (periplasm) (SUCCt2_2pp)
   2 H+ [periplasm] + Succinate [periplasm] → 2 H+ [cytosol] + Succinate [cytosol]
   Genes: YPO3992

92. Citrate transport via succinate antiport (periplasm) (CITt7pp)
   Citrate [periplasm] + Succinate [cytosol] → Citrate [cytosol] + Succinate [periplasm]

93. Succintate transport via proton symport (3 H) (periplasm) (SUCCt2_3pp)
   3 H+ [periplasm] + Succinate [periplasm] → 3 H+ [cytosol] + Succinate [cytosol]
   Genes: YPO0347

94. Tartrate/succinate antiporter (periplasm) (TARTRt7pp)
   Succinate [cytosol] + L-tartrate [periplasm] ⇌ Succinate [periplasm] + L-tartrate [cytosol]

95. succinate transport out via proton antiport (periplasm) (SUCCt3pp)
   H+ [periplasm] + Succinate [cytosol] → H+ [cytosol] + Succinate [periplasm]

96. Fumarate transport via proton symport (3 H) (periplasm) (FUMt2_3pp)
   Fumarate [periplasm] + 3 H+ [periplasm] → Fumarate [cytosol] + 3 H+ [cytosol]
   Genes: YPO0347

97. sn-glycerol-3-phosphocholine transport via ABC system (periplasm) (G3PCabcpp)
   ATP [cytosol] + sn-Glycero-3-phosphocholine [periplasm] + H2O [cytosol] → ADP [cytosol] + sn-Glycero-3-phosphocholine [cytosol] + H+ [cytosol] + Phosphate [cytosol]
   Genes: YPO3795 and YPO3796 and YPO3793 and YPO3794

98. sn-glycerol-3-phosphoethanolamine transport via ABC system (periplasm) (G3PEabcpp)
   ATP [cytosol] + sn-Glycero-3-phosphoethanolamine [periplasm] + H2O [cytosol] → ADP [cytosol] + sn-Glycero-3-phosphoethanolamine [cytosol] + H+ [cytosol] + Phosphate [cytosol]
   Genes: YPO3795 and YPO3796 and YPO3793 and YPO3794

99. sn-glycerol-3-phosphoglycerol transport via ABC system (periplasm) (G3PGabcpp)
   ATP [cytosol] + Glycerophosphoglycerol [periplasm] + H2O [cytosol] → ADP [cytosol] + Glycerophosphoglycerol [cytosol] + H+ [cytosol] + Phosphate [cytosol]
   Genes: YPO3795 and YPO3796 and YPO3793 and YPO3794

100. sn-glycerol-3-phosphoethanolamine transport via ABC system (periplasm) (G3PIabcpp)
   ATP [cytosol] + sn-Glycero-3-phospho-1-inositol [periplasm] + H2O [cytosol] → ADP [cytosol] + sn-Glycero-3-phospho-1-inositol [cytosol] + H+ [cytosol] + Phosphate [cytosol]
   Genes: YPO3795 and YPO3796 and YPO3793 and YPO3794

101. sn-glycerol-3-phosphoserine transport via ABC system (periplasm) (G3PSabcpp)
   ATP [cytosol] + Glycerophosphoserine [periplasm] + H2O [cytosol] → ADP [cytosol] + Glycerophosphoserine [cytosol] + H+ [cytosol] + Phosphate [cytosol]
   Genes: YPO3795 and YPO3796 and YPO3793 and YPO3794

102. Glucose-6-phosphate transport via phosphate antiport (periplasm) (G6Pt6_2pp)
   D-Glucose 6-phosphate [periplasm] + 2 Phosphate [cytosol] → D-Glucose 6-phosphate [cytosol] + 2 Phosphate [periplasm]

103. D-galactose transport via ABC system (periplasm) (GALabcpp), EC 3.6.3.17
   ATP [cytosol] + D-Galactose [periplasm] + H2O [cytosol] → ADP [cytosol] + D-Galactose [cytosol] + H+ [cytosol] + Phosphate [cytosol]
   Genes: YPO1508 and YPO1507 and YPO1509

104. L-galactonate transport via proton symport (periplasm) (GALCTNLt2pp)
   L-Galactonate [periplasm] + H+ [periplasm] → L-Galactonate [cytosol] + H+ [cytosol]

105. D-galactonate transport via proton symport (periplasm) (GALCTNt2pp)
   D-Galactonate [periplasm] + H+ [periplasm] → D-Galactonate [cytosol] + H+ [cytosol]

106. D-galactarte transport via proton symport; reversible (periplasm) (GALCTt2rpp)
   D-Galactarate [periplasm] + H+ [periplasm] ⇌ D-Galactarate [cytosol] + H+ [cytosol]

107. D-galactose transport in via proton symport (periplasm) (GALt2pp)
   D-Galactose [periplasm] + H+ [periplasm] → D-Galactose [cytosol] + H+ [cytosol]

108. D-galacturonate transport via proton symport; reversible (periplasm) (GALURt2rpp)
   D-Galacturonate [periplasm] + H+ [periplasm] ⇌ D-Galacturonate [cytosol] + H+ [cytosol]
   Genes: YPO0577

109. D-Glucosamine 6-phosphate transport via phosphate antiport (periplasm) (GAM6Pt6_2pp)
   D-Glucosamine 6-phosphate [periplasm] + 2 Phosphate [cytosol] → D-Glucosamine 6-phosphate [cytosol] + 2 Phosphate [periplasm]

110. D-glucosamine transport via PEP:Pyr PTS (periplasm) (GAMptspp)
   D-Glucosamine [periplasm] + Phosphoenolpyruvate [cytosol] → D-Glucosamine 6-phosphate [cytosol] + pyruvate [cytosol]
   Genes: YPO1758 and YPO1757 and YPO1756 and YPO2993

111. D-glucose transport via ABC system (periplasm) (GLCabcpp), EC 3.6.3.17
   ATP [cytosol] + D-Glucose [periplasm] + H2O [cytosol] → ADP [cytosol] + D-Glucose [cytosol] + H+ [cytosol] + Phosphate [cytosol]
   Genes: YPO1508 and YPO1507 and YPO1509

112. D-gluconate transport via proton symport; reversible (periplasm) (GLCNt2rpp)
   D-Gluconate [periplasm] + H+ [periplasm] ⇌ D-Gluconate [cytosol] + H+ [cytosol]
   Genes: YPO3954 or YPO0767

113. D-glucose transport via PEP:Pyr PTS (periplasm) (GLCptspp)
   D-Glucose [periplasm] + Phosphoenolpyruvate [cytosol] → D-Glucose 6-phosphate [cytosol] + pyruvate [cytosol]
   Genes: (YPO2995 and YPO1608 and YPO2993) or (YPO1758 and YPO1757 and YPO1756 and YPO2993) or (YPO2995 and YPO2993)

114. D-glucarate transport via proton symport; reversible (periplasm) (GLCRt2rpp)
   D-Glucarate [periplasm] + H+ [periplasm] ⇌ D-Glucarate [cytosol] + H+ [cytosol]

115. D-glucose transport in via proton symport (periplasm) (GLCt2pp)
   D-Glucose [periplasm] + H+ [periplasm] → D-Glucose [cytosol] + H+ [cytosol]

116. D-glucuronate transport via proton symport; reversible (periplasm) (GLCURt2rpp)
   D-Glucuronate [periplasm] + H+ [periplasm] ⇌ D-Glucuronate [cytosol] + H+ [cytosol]
   Genes: YPO0577

117. L-glutamine transport via ABC system (periplasm) (GLNabcpp), EC 3.6.3.21
   ATP [cytosol] + L-Glutamine [periplasm] + H2O [cytosol] → ADP [cytosol] + L-Glutamine [cytosol] + H+ [cytosol] + Phosphate [cytosol]
   Genes: YPO2512 and YPO2513 and YPO2514

118. L-glutamate transport via ABC system (periplasm) (GLUabcpp), EC 3.6.3.21
   ATP [cytosol] + L-Glutamate [periplasm] + H2O [cytosol] → ADP [cytosol] + L-Glutamate [cytosol] + H+ [cytosol] + Phosphate [cytosol]
   Genes: YPO2615 and YPO2614 and YPO2613 and YPO2612

119. L-glutamate transport via proton symport; reversible (periplasm) (GLUt2rpp)
   L-Glutamate [periplasm] + H+ [periplasm] ⇌ L-Glutamate [cytosol] + H+ [cytosol]
   Genes: YPO0254

120. Na+/glutamate symport (periplasm) (GLUt4pp)
   L-Glutamate [periplasm] + Sodium [periplasm] → L-Glutamate [cytosol] + Sodium [cytosol]
   Genes: YPO0035

121. Glyceraldehyde facilitated diffusion (periplasm) (GLYALDtpp)
   D-Glyceraldehyde [periplasm] ⇌ D-Glyceraldehyde [cytosol]
   Genes: YPO0091

122. Glycine betaine transport via ABC system (periplasm) (GLYBabcpp)
   ATP [cytosol] + Glycine betaine [periplasm] + H2O [cytosol] → ADP [cytosol] + Glycine betaine [cytosol] + H+ [cytosol] + Phosphate [cytosol]
   Genes: YPO1198 and YPO1199

123. Glycine betaine transport via proton symport (periplasm) (GLYBt2pp)
   Glycine betaine [periplasm] + H+ [periplasm] → Glycine betaine [cytosol] + H+ [cytosol]
   Genes: YPO2494

124. sn-Glycerol 3-phosphate transport via ABC system (periplasm) (GLYC3Pabcpp), EC 3.6.3.20
   ATP [cytosol] + Glycerol 3-phosphate [periplasm] + H2O [cytosol] → ADP [cytosol] + Glycerol 3-phosphate [cytosol] + H+ [cytosol] + Phosphate [cytosol]
   Genes: YPO3795 and YPO3796 and YPO3793 and YPO3794

125. D-glycerate transport via proton symport; reversible (periplasm) (GLYCAt2rpp)
   (R)-Glycerate [periplasm] + H+ [periplasm] ⇌ (R)-Glycerate [cytosol] + H+ [cytosol]

126. glycolate transport via sodium symport (periplasm) (GLYCLTt4pp)
   Glycolate [periplasm] + Sodium [periplasm] → Glycolate [cytosol] + Sodium [cytosol]
   Genes: YPO0251

127. glycerol transport via channel (periplasm) (GLYCtpp)
   Glycerol [cytosol] ⇌ Glycerol [periplasm]
   Genes: YPO0091

128. glycine transport in via proton symport (periplasm) (GLYt2pp)
   Glycine [periplasm] + H+ [periplasm] → Glycine [cytosol] + H+ [cytosol]
   Genes: YPO2494 or YPO3854

129. guanosine transport in via proton symport (periplasm) (GSNt2pp)
   Guanosine [periplasm] + H+ [periplasm] → Guanosine [cytosol] + H+ [cytosol]

130. glutathione export via ABC system (cytoplasm to periplasm) (GTHRDabc2pp)
   ATP [cytosol] + (reduced) Glutathione [cytosol] + H2O [cytosol] → ADP [cytosol] + (reduced) Glutathione [periplasm] + H+ [cytosol] + Phosphate [cytosol]
   Genes: YPO3144

131. H2O transport via diffusion (periplasm) (H2Otpp)
   H2O [periplasm] ⇌ H2O [cytosol]

132. h2s transport (periplasm) (H2St1pp)
   Hydrogen sulfide [cytosol] → Hydrogen sulfide [periplasm]

133. hydrogen transport diffusion (periplasm) (H2tpp)
   H2 [periplasm] ⇌ H2 [cytosol]

134. 3-hydroxycinnamic acid transport via proton symport; reversible (periplasm) (HCINNMt2rpp)
   3-hydroxycinnamic acid [periplasm] + H+ [periplasm] ⇌ 3-hydroxycinnamic acid [cytosol] + H+ [cytosol]